Biotin metabolism in Helicobacter pylori HP250BFii
Subsystem of AGORA2 Helicobacter pylori HP250BFii, a genome-scale metabolic model of Helicobacter pylori HP250BFii, version 2.01. It holds 8 reactions and 7 genes.
Reactions are grouped by the subsystem they have in other AGORA2 strains.

reaction | equation | compartment | EC | gene rule | PMID
8-amino-7-oxononanoate synthase | L-alanine + H+ + Pimeloyl-CoA <=> 8-Amino-7-oxononanoate + CO2 + CoA | cytoplasm | 2.3.1.47 | - | -
adenosylmethionine-8-amino-7-oxononanoate transaminase | 8-Amino-7-oxononanoate + S-Adenosyl-L-methionine <=> S-Adenosyl-4-methylthio-2-oxobutanoate + 7,8-Diaminononanoate | cytoplasm | 2.6.1.62 | 1159072.3.245.peg | -
dethiobiotin synthase | ATP + CO2 + 7,8-Diaminononanoate => ADP + Dethiobiotin + 3 H+ + phosphate | cytoplasm | 6.3.3.3 | 1159072.3.309.peg | -
Biotin synthase | S-Adenosyl-L-methionine + Dethiobiotin + Sulfur => Biotin + 5-Deoxyadenosine + H+ + L-methionine | cytoplasm | 2.8.1.6 | 1159072.3.236.peg | -
Biotin sulfoxide reductase | d-biotin d-sulfoxide + H+ + NADH => Biotin + H2O + NAD+ | cytoplasm | 1.-.-.- | HMPREF1444_RS04875 | -
Biotin sulfoxide reductase | d-biotin d-sulfoxide + H+ + NADPH => Biotin + H2O + NADP+ | cytoplasm | 1.-.-.- | HMPREF1444_RS04875 | -
biotin-carboxyl-carrier-protein:carbon-dioxide ligase (ADP-forming) | Holocarboxylase (biotin covalent bound to Lys residue of apoC) + ATP + Bicarbonate => ADP + Carboxybiotin-carboxyl-carrier protein + H+ + phosphate | cytoplasm | - | HMPREF1444_RS06255 and HMPREF1444_RS06250 and unknown genes | -
Malonyl-CoA methyltransferase BioC | S-Adenosyl-L-methionine + Malonyl-CoA => S-Adenosyl-L-homocysteine + Malonyl-CoA methyl ester | cytoplasm | 2.1.1.197 | 1159072.3.724_2.peg | -